One subsystem of AGORA2 Acinetobacter baumannii AB TG27343, a genome-scale metabolic model of Acinetobacter baumannii AB TG27343, version 2.01: 157 reactions and 105 genes.

1. Demand for ATP, Cytosolic
   ATP + H2O -> ADP + H+ + phosphate  (cytosol)

2. DNA replication
   -> DNA replication  (cytosol)
   Genes: B785_RS0103525 and B785_RS0104045 and unknown genes and B785_RS0116095 and B785_RS0116760 and B785_RS0116105 and B785_RS0117515 and B785_RS0111605 and B785_RS0114255 and B785_RS0114250 and unknown gene and (B785_RS0115565 or B785_RS0106455) and unknown gene and B785_RS0116285 and unknown gene and B785_RS0114240 and B785_RS0116165 and B785_RS0118725 and B785_RS0111980 and B785_RS0101165 and B785_RS0116160 and B785_RS0117160

3. Protein biosynthesis
   -> Protein biosynthesis  (cytosol)
   Genes: B785_RS0109310 and B785_RS0107335 and unknown gene and B785_RS0117555 and B785_RS0113580 and B785_RS0116185 and B785_RS0104785 and B785_RS0113070 and B785_RS0102005 and B785_RS0117115 and B785_RS0119530 and B785_RS0116835 and B785_RS0113175 and B785_RS0117110 and B785_RS0113135 and B785_RS0109160 and B785_RS0116750 and B785_RS0108565 and B785_RS0117935 and B785_RS0113165 and B785_RS0105435 and B785_RS0120175 and B785_RS0107395 and B785_RS0112630 and B785_RS0109165 and B785_RS0113065 and B785_RS0109180 and B785_RS0117930 and B785_RS0113115 and B785_RS0113080 and B785_RS0113100 and B785_RS0113090 and B785_RS0109095 and B785_RS0113125 and B785_RS0113060 and B785_RS0107340 and B785_RS0117925 and B785_RS0116410 and B785_RS0113055 and B785_RS0104795 and B785_RS0108570 and B785_RS0107355 and B785_RS0113140 and B785_RS0113815 and B785_RS0107360 and B785_RS0113150 and B785_RS0113075 and B785_RS0104790 and B785_RS0112415 and B785_RS0108575 and B785_RS0113095 and B785_RS0107310 and B785_RS0113155 and B785_RS0105295 and B785_RS0113110 and B785_RS0109605 and B785_RS0113130 and B785_RS0113085 and B785_RS0112860 and B785_RS0113190 and B785_RS0114260 and B785_RS0113105 and B785_RS0116415 and unknown gene and B785_RS0101380 and B785_RS0112645 and B785_RS0114190 and B785_RS0114105 and B785_RS0113180 and B785_RS0113170 and B785_RS0114110 and B785_RS0112855 and B785_RS0102910 and B785_RS0113120 and B785_RS0110165 and (B785_RS0100330 or B785_RS0117415) and B785_RS0113145

4. RNA transcription
   -> RNA transcription  (cytosol)
   Genes: unknown gene and B785_RS0103090 and unknown gene and B785_RS0117670 and B785_RS0109230 and B785_RS0114265 and B785_RS0112640 and B785_RS0100805 and unknown gene and B785_RS0113185 and B785_RS0117915 and B785_RS0115515 and B785_RS0117920

Boundary reactions, cytosol, leaves the system: 4-Hydroxy-benzyl alcohol; 5-deoxyribose; 5-Methylthio-D-ribose; S-Adenosyl-4-methylthio-2-oxobutanoate; Sodium; Biotin; 5-Deoxyadenosine; [ThiS protein].

Boundary reactions, extracellular space, both ways: 2-Hydroxyphenylacetate; 4-Aminobutanoate; 4-hydroxyphenylacetate; 7-Aminoclonazepam; Malonate; L-cysteate(1-); Acetate; Acetoacetate; Acetaldehyde; N-acetyl-D-glucosamine; Adenine; Adenosylcobalamin; 2-Oxoglutarate; D-alanine; L-alanine; L-alanyl-L-aspartate; L-alanyl-L-glutamine; L-alanyl-L-glutamate; L-alanylglycine; L-alanyl-L-histidine; L-alanyl-L-leucine; L-alanyl-L-threonine; Allantoin; 7-Amino Nitrozepam; Arbutin; L-arginine; L-aspartate; (R)-3-hydroxybutyrate; Butyrate; butanesulfonate; calcium(2+); Cob(I)alamin; Cob(II)alamin; Cadmium; L-cysteinylglycine; Chloramphenicol; Choline; Citrate; Chloride; Carbon dioxide; Co2+; cytosine; Cu2+; Cyanate; Clonazepam; ethanesulfonate; Ethanol; Fe2+; Fe3+; Ferrichrome; D-Fructose; Fumarate; D-Galactonate; galactitol; D-Glucosamine; glycolaldehyde; D-glucose; L-glutamate; Glycine; Glycyl-L-asparagine; Glycyl-L-aspartate; glycine betaine; Gly-Cys; Glycyl-L-glutamine; Glycyl-L-glutamate; Glycylleucine; Glycyl-L-methionine; Glycylphenylalanine; Glycylproline; Glycyl-L-tyrosine; proton; Water; hexanesulfonate; Hg2+; L-histidine; Hypoxanthine; L-isoleucine; Isethionic acid; potassium; D-lactate; L-lactate; L-leucine; L-lysine; L-malate; Maltose; D-Mannose; methanol; D-Methionine; L-methionine; L-methionyl-L-alanine; L-methionine-R-sulfoxide; L-Methionine Sulfoxide; magnesium; Mn2+; D-Mannitol; 3-(n-Morpholino)Propanesulfonic Acid; Menaquinone 7; Menaquinone 8; methanesulfonate; Sodium; Nicotinate; Nitrosochloramphenicol; Ammonium; NMN; Nitrite; Nitrate; Nitrazepam, Benzalin, Neozepam; O2; octadecanoate (n-C18:0); Ornithine; oxalate(2-); phenylacetate; Lead; L-phenylalanine; Protoheme; keto-phenylpyruvate; hydrogenphosphate; Pimelate; (R)-Pantothenate; Diphosphate; L-proline; Riboflavin; Salicin; D-glucitol; D-serine; L-serine; sulfate; Spermidine; Succinate; Sucrose; sulfoacetate; Taurine; Thiamin; Trehalose; L-tryptophan; thiosulfate(2-); tetradecanoate (n-C14:0); L-tyrosine; uracil; L-valine; Xanthine; Zinc.

Boundary reactions, cytosol, both ways: Produced biomass; Sulfur; Thiocarboxy-[ThiS protein].

Subsystem: Exchange/demand reaction